One subsystem of AGORA2 Lactobacillus paracasei subsp paracasei Lpp226, a genome-scale metabolic model of Lactobacillus paracasei subsp paracasei Lpp226, version 2.01: 3 reactions and 1 gene.
Reactions are grouped by the subsystem they have in other AGORA2 strains.

1. 6, 7-Dihydropteridine Reductase, EC 1.5.1.34
   6,7-dihydrobiopterin + H+ + NADH -> NAD+ + 5,6,7,8-tetrahydrobiopterin  (cytoplasm)
   Genes: LPP226_RS01765

2. GTP Cyclohydrolase I, EC 3.5.4.16
   GTP + H2O -> 7,8-dihydroneopterin 3-triphosphate(4-) + Formate + H+  (cytoplasm)

3. NADPH:6, 7-Dihydropteridine Oxidoreductase Ec:1.5.1.34
   6,7-dihydrobiopterin + H+ + NADPH -> NADP+ + 5,6,7,8-tetrahydrobiopterin  (cytoplasm)
   Genes: LPP226_RS01765

Subsystem: Tetrahydrobiopterin metabolism